SRR9220007.asm1 (Gibbons-Lab/2021_microbiome_course_data): Pyruvate metabolism
Organism: an organism or community that the file does not name
12 reactions and 14 genes.
The model file names no subsystems; reactions are grouped by the subsystem or pathway that their identifiers have in BiGG, VMH, KEGG or MetaCyc, so a group may be only a fragment of its pathway.

- Acetate + ATP ⇌ Acetyl phosphate + ADP in the cytosol. Acetate kinase (EC 2.7.2.1, 2.7.2.15), encoded by k141_5_259 or k141_5_68. Rhea 11352, 11353; KEGG R00315; MetaNetX MNXR95269.
- Acetyl-CoA + Phosphate ⇌ Acetyl phosphate + CoA in the cytosol. Phosphotransacetylase (EC 2.3.1.8), encoded by k141_5_258. Rhea 19521, 19522; KEGG R00230; MetaNetX MNXR103319.
- L-Lactaldehyde + NAD+ ⇌ H+ + Methylglyoxal + NADH in the cytosol. Alcohol dehydrogenase (L-lactaldehyde) (EC 1.1.1.21, 1.1.1.6, 1.1.1.78), encoded by k141_5_390. KEGG R02531, R10715; MetaNetX MNXR95715.
- Acetol cytosol + H+ + NADPH → (S)-Propane-1,2-diol + NADP+ in the cytosol. Aldose reductase (acetol), encoded by k141_14_5 or k141_22_379. MetaNetX MNXR95789.
- L-Lactate ⇌ D-Lactate in the cytosol. Lactate racemase (EC 5.1.2.1), encoded by k141_26_68. Rhea 10960, 10961; KEGG R01450; MetaNetX MNXR101281.
- D-Lactate + NAD+ ⇌ H+ + NADH + Pyruvate in the cytosol. D-lactate dehydrogenase (EC 1.1.1.28), encoded by k141_22_25 or k141_22_365. Rhea 16369, 16370; KEGG R00704; MetaNetX MNXR101037.
- CoA + Pyruvate → Acetyl-CoA + Formate in the cytosol. Pyruvate formate lyase (EC 2.3.1.54), encoded by k141_26_188 or (k141_26_188 and k141_26_189). Rhea 11844, 11845; KEGG R00212; MetaNetX MNXR102514.
- Acetaldehyde + CoA + NAD+ ⇌ Acetyl-CoA + H+ + NADH in the cytosol. Acetaldehyde dehydrogenase (acetylating) (EC 1.2.1.10), encoded by k141_22_379 or k141_5_58. Rhea 23288, 23289; KEGG R00228; MetaNetX MNXR95210.
- CoA + Flavodoxin (oxidized) - obsolete + H+ + Pyruvate → Acetyl-CoA + CO2 + Flavodoxin (reduced) - obsolete in the cytosol. Pyruvate flavodoxin oxidoreductase (EC 1.2.7.-, 1.2.7.1), no gene assigned. KEGG R10866; MetaNetX MNXR102515.
- ATP [cytosol] + H2O [cytosol] + Sodium [cytosol] → ADP [cytosol] + H+ [cytosol] + Sodium [extracellular space] + Phosphate [cytosol]. Sodium transport out via ABC system (EC 3.6.3.15, 3.6.3.7), encoded by k141_26_136. Rhea 14633, 14634; MetaNetX MNXR101802.
- Acetaldehyde + H+ + NADH ⇌ Ethanol + NAD+ in the cytosol. Alcohol dehydrogenase  reverse rxn  acetaldehyde   ethanol (EC 1.1.1.1, 1.1.1.71), encoded by k141_5_390 or k141_7_69. Rhea 25290, 25291; KEGG R00754; MetaNetX MNXR95725.
- Ethanol + NAD+ ⇌ Acetaldehyde + H+ + NADH in the cytosol. Alcohol dehydrogenase (ethanol) (EC 1.1.1.1, 1.1.1.71), encoded by k141_22_379 or k141_5_390 or k141_5_58 or k141_7_69. Rhea 25290, 25291; KEGG R00754; MetaNetX MNXR95725.